One subsystem of reduced_model_S34 (LewisLabUCSD/iCHO3K), a genome-scale metabolic model of an organism or community that the file does not name: 4 reactions and 43 genes.

1. cytochrome c oxidase, mitochondrial Complex IV
   7.92 proton [mitochondrion] + o2 [mitochondrion] + 4 ferrocytochrome c [mitochondrion] -> 1.96 h2o [mitochondrion] + 4 ferricytochrome c [mitochondrion] + 4 proton [mitochondrial intermembrane space] + 0.02 superoxide anion [mitochondrion]
   Genes: COX1 and COX2 and COX3 and LOC100770670 and LOC100757022 and LOC100765757 and LOC100768321 and LOC100764001 and LOC100757101 and (LOC100766809 or LOC100768457) and LOC113837268 and LOC103161269 and (LOC100756540 or LOC100767351) and (LOC100764866 or LOC100772782) and LOC103158861 and (LOC100756118 or LOC100759281) and LOC100755207 and LOC100767292 and LOC100764018 and LOC100762701 and LOC100761465 and LOC100759549 and LOC100766959 and LOC100761903 and LOC100756398 and LOC100763079 and LOC100772471 and LOC100751499 and LOC100758725 and LOC100758878 and LOC100768660 and LOC100769017

2. Complex II reaction for respiratory chain
   ubiquinone-10 + flavin adenine dinucleotide reduced -> ubiquinol-10 + flavin adenine dinucleotide oxidized  (mitochondrion)
   Genes: Etfdh or (Etfb and Etfa)

3. inorganic diphosphatase, EC 3.6.1.1
   diphosphate + h2o -> proton + 2 phosphate  (cytosol)
   Genes: Ppa1 or Lhpp or Prune1

4. inorganic diphosphatase, EC 3.6.1.1
   h2o + diphosphate -> proton + 2 phosphate  (mitochondrion)
   Genes: LOC100756805

Genes: COX1, COX2, COX3, LOC100770670, LOC100757022, LOC100765757, LOC100768321, LOC100764001, LOC100757101, LOC100766809, LOC100768457, LOC113837268, LOC103161269, LOC100756540, LOC100767351, LOC100764866, LOC100772782, LOC103158861, LOC100756118, LOC100759281, LOC100755207, LOC100767292, LOC100764018, LOC100762701, LOC100761465, LOC100759549, LOC100766959, LOC100761903, LOC100756398, LOC100763079, LOC100772471, LOC100751499, LOC100758725, LOC100758878, LOC100768660, LOC100769017, Etfdh, Etfb, Etfa, Ppa1, Lhpp, Prune1, LOC100756805

Subsystem: OXIDATIVE PHOSPHORYLATION